A KEGG organism pathway
Organism: Mannheimia haemolytica D171 (Prokaryotes > Bacteria > other Gammaproteobacteria > Mannheimia)
Genes are placed on KEGG's reference pathway by orthology. The organism may not use every step.

Reaction sequence 1
1. beta-D-Glucose 6-phosphate => D-Glucono-1,5-lactone 6-phosphate. beta-D-Glucose 6-phosphate + NADP+ <=> D-Glucono-1,5-lactone 6-phosphate + NADPH + H+ (R02736, EC 1.1.1.363, 1.1.1.49). Catalysed by glucose-6-phosphate 1-dehydrogenase: J450_05235. Alternatively: beta-D-Glucose 6-phosphate + NAD+ <=> D-Glucono-1,5-lactone 6-phosphate + NADH + H+ (R10907, EC 1.1.1.363). Catalysed by glucose-6-phosphate 1-dehydrogenase: J450_05235.
2. D-Glucono-1,5-lactone 6-phosphate => 6-Phospho-D-gluconate. D-Glucono-1,5-lactone 6-phosphate + H2O <=> 6-Phospho-D-gluconate (R02035, EC 3.1.1.31). Catalysed by 6-phosphogluconolactonase: J450_05230.
3. 6-Phospho-D-gluconate => D-Ribulose 5-phosphate. 6-Phospho-D-gluconate + NADP+ <=> D-Ribulose 5-phosphate + CO2 + NADPH + H+ (R01528, EC 1.1.1.44). Catalysed by 6-phosphogluconate dehydrogenase: J450_05210. Alternatively: 6-Phospho-D-gluconate + NAD+ <=> D-Ribulose 5-phosphate + CO2 + NADH + H+ (R10221, EC 1.1.1.343). Catalysed by 6-phosphogluconate dehydrogenase: J450_05210.
4. D-Ribulose 5-phosphate <=> D-Xylulose 5-phosphate (R01529, EC 5.1.3.1). Catalysed by ribulose-phosphate 3-epimerase: J450_05580.
5. From the product of step 3: D-Ribulose 5-phosphate <=> D-Ribose 5-phosphate. D-Ribose 5-phosphate <=> D-Ribulose 5-phosphate (R01056, EC 5.3.1.6). Catalysed by ribose 5-phosphate isomerase A: J450_09030.
6. D-Ribose 5-phosphate + D-Xylulose 5-phosphate <=> Sedoheptulose 7-phosphate + D-Glyceraldehyde 3-phosphate. Sedoheptulose 7-phosphate + D-Glyceraldehyde 3-phosphate <=> D-Ribose 5-phosphate + D-Xylulose 5-phosphate (R01641, EC 2.2.1.1). Catalysed by transketolase: J450_11060.
7. Sedoheptulose 7-phosphate + D-Glyceraldehyde 3-phosphate <=> D-Erythrose 4-phosphate + D-Fructose 6-phosphate (R08575, EC 2.2.1.2). Catalysed by transaldolase: J450_06750.
8. D-Erythrose 4-phosphate + D-Xylulose 5-phosphate <=> D-Fructose 6-phosphate + D-Glyceraldehyde 3-phosphate. D-Fructose 6-phosphate + D-Glyceraldehyde 3-phosphate <=> D-Erythrose 4-phosphate + D-Xylulose 5-phosphate (R01067, EC 2.2.1.1). Catalysed by transketolase: J450_11060.
9. D-Fructose 6-phosphate <=> alpha-D-Glucose 6-phosphate. alpha-D-Glucose 6-phosphate <=> D-Fructose 6-phosphate (R13199, EC 5.3.1.9). Catalysed by glucose-6-phosphate isomerase: J450_03170.
10. alpha-D-Glucose 6-phosphate <=> beta-D-Glucose 6-phosphate (R02739, EC 5.3.1.9). Catalysed by glucose-6-phosphate isomerase: J450_03170.

Reaction sequence 2
1. Acetyl-CoA + Oxaloacetate <=> Citrate. Citrate + CoA <=> Acetyl-CoA + H2O + Oxaloacetate (R00351, EC 2.3.3.1). Catalysed by citrate synthase: gltA (J450_00855).
2. Citrate => Isocitrate. Citrate <=> cis-Aconitate + H2O (R01325, EC 4.2.1.3). Catalysed by aconitate hydratase 2 / 2-methylisocitrate dehydratase: J450_00845. Then: Isocitrate <=> cis-Aconitate + H2O (R01900, EC 4.2.1.3). Catalysed by aconitate hydratase 2 / 2-methylisocitrate dehydratase: J450_00845. Alternatively: Citrate <=> Isocitrate (R01324, EC 4.2.1.3). Catalysed by aconitate hydratase 2 / 2-methylisocitrate dehydratase: J450_00845.
3. Isocitrate => 2-Oxoglutarate. Isocitrate + NADP+ <=> Oxalosuccinate + NADPH + H+ (R01899, EC 1.1.1.42). Catalysed by isocitrate dehydrogenase: J450_00850. Then: Oxalosuccinate <=> 2-Oxoglutarate + CO2 (R00268, EC 1.1.1.42). Catalysed by isocitrate dehydrogenase: J450_00850. Alternatively: Isocitrate + NADP+ <=> 2-Oxoglutarate + CO2 + NADPH + H+ (R00267, EC 1.1.1.42). Catalysed by isocitrate dehydrogenase: J450_00850.
4. 2-Oxoglutarate + Enzyme N6-(lipoyl)lysine => [Dihydrolipoyllysine-residue succinyltransferase] S-succinyldihydrolipoyllysine. 2-Oxoglutarate + Thiamin diphosphate <=> 3-Carboxy-1-hydroxypropyl-ThPP + CO2 (R00621, EC 1.2.4.2). Catalysed by 2-oxoglutarate dehydrogenase E1 component: J450_01520. Then: 3-Carboxy-1-hydroxypropyl-ThPP + Enzyme N6-(lipoyl)lysine <=> [Dihydrolipoyllysine-residue succinyltransferase] S-succinyldihydrolipoyllysine + Thiamin diphosphate (R03316, EC 1.2.4.2). Catalysed by 2-oxoglutarate dehydrogenase E1 component: J450_01520. Alternatively: 2-Oxoglutarate + Enzyme N6-(lipoyl)lysine <=> [Dihydrolipoyllysine-residue succinyltransferase] S-succinyldihydrolipoyllysine + CO2 (R01700, EC 1.2.4.2). Catalysed by 2-oxoglutarate dehydrogenase E1 component: J450_01520.
5. [Dihydrolipoyllysine-residue succinyltransferase] S-succinyldihydrolipoyllysine => Succinyl-CoA + Enzyme N6-(dihydrolipoyl)lysine. Succinyl-CoA + Enzyme N6-(dihydrolipoyl)lysine <=> CoA + [Dihydrolipoyllysine-residue succinyltransferase] S-succinyldihydrolipoyllysine (R02570, EC 2.3.1.61). Catalysed by 2-oxoglutarate dehydrogenase E2 component (dihydrolipoamide succinyltransferase): J450_01525.
6. Enzyme N6-(dihydrolipoyl)lysine => Enzyme N6-(lipoyl)lysine. Enzyme N6-(dihydrolipoyl)lysine + NAD+ <=> Enzyme N6-(lipoyl)lysine + NADH + H+ (R07618, EC 1.8.1.4). Catalysed by dihydrolipoyl dehydrogenase: J450_00115.
7. Succinyl-CoA <=> Succinate. ATP + Succinate + CoA <=> ADP + Orthophosphate + Succinyl-CoA (R00405, EC 6.2.1.5). Catalysed by succinyl-CoA synthetase alpha subunit: J450_01535; succinyl-CoA synthetase beta subunit: sucC (J450_01530).
8. Succinate <=> Fumarate. Quinone + Succinate <=> Hydroquinone + Fumarate (R02164, EC 1.3.5.1). Catalysed by succinate dehydrogenase flavoprotein subunit: J450_06485; succinate dehydrogenase iron-sulfur subunit: J450_06480; succinate dehydrogenase subunit C: J450_06475; succinate dehydrogenase subunit D: J450_06470.
9. Fumarate <=> (S)-Malate. (S)-Malate <=> Fumarate + H2O (R01082, EC 4.2.1.2). Catalysed by fumarate hydratase, class II: J450_06405.
10. (S)-Malate <=> Oxaloacetate. (S)-Malate + NAD+ <=> Oxaloacetate + NADH + H+ (R00342, EC 1.1.1.37). Catalysed by malate dehydrogenase: J450_04395.

Reaction sequence 3
1. Glycerone phosphate <=> D-Glyceraldehyde 3-phosphate. D-Glyceraldehyde 3-phosphate <=> Glycerone phosphate (R01015, EC 5.3.1.1). Catalysed by triosephosphate isomerase (TIM): J450_05525.
2. D-Glyceraldehyde 3-phosphate <=> 3-Phospho-D-glyceroyl phosphate. D-Glyceraldehyde 3-phosphate + Orthophosphate + NAD+ <=> 3-Phospho-D-glyceroyl phosphate + NADH + H+ (R01061, EC 1.2.1.12). Catalysed by glyceraldehyde 3-phosphate dehydrogenase (phosphorylating): J450_01420.
3. 3-Phospho-D-glyceroyl phosphate <=> 3-Phospho-D-glycerate. ATP + 3-Phospho-D-glycerate <=> ADP + 3-Phospho-D-glyceroyl phosphate (R01512, EC 2.7.2.3). Catalysed by phosphoglycerate kinase: J450_03300.
4. 3-Phospho-D-glycerate <=> 2-Phospho-D-glycerate. 2-Phospho-D-glycerate <=> 3-Phospho-D-glycerate (R01518, EC 5.4.2.11). Catalysed by 2,3-bisphosphoglycerate-dependent phosphoglycerate mutase: gpmA (J450_02145).
5. 2-Phospho-D-glycerate <=> Phosphoenolpyruvate. 2-Phospho-D-glycerate <=> Phosphoenolpyruvate + H2O (R00658, EC 4.2.1.11). Catalysed by enolase 1/2/3: eno (J450_10480).
6. Phosphoenolpyruvate => Pyruvate. ATP + Pyruvate <=> ADP + Phosphoenolpyruvate (R00200, EC 2.7.1.40). Catalysed by pyruvate kinase: J450_03470.

Reaction sequence 4
1. 3-Phospho-D-glycerate => 3-Phosphonooxypyruvate. 3-Phospho-D-glycerate + NAD+ <=> 3-Phosphonooxypyruvate + NADH + H+ (R01513, EC 1.1.1.95). Catalysed by D-3-phosphoglycerate dehydrogenase / 2-oxoglutarate reductase: J450_09035.
2. 3-Phosphonooxypyruvate => O-Phospho-L-serine. O-Phospho-L-serine + 2-Oxoglutarate <=> 3-Phosphonooxypyruvate + L-Glutamate (R04173, EC 2.6.1.52). Catalysed by phosphoserine aminotransferase: J450_00200.
3. O-Phospho-L-serine => L-Serine. O-Phospho-L-serine + H2O <=> L-Serine + Orthophosphate (R00582, EC 3.1.3.3). Catalysed by phosphoserine phosphatase: J450_04415.

Reaction sequence 5
1. L-Serine => O-Acetyl-L-serine. L-Serine + Acetyl-CoA <=> O-Acetyl-L-serine + CoA (R00586, EC 2.3.1.30). Catalysed by serine O-acetyltransferase: J450_05390.
2. O-Acetyl-L-serine + Hydrogen sulfide => L-Cysteine. O-Acetyl-L-serine + Hydrogen sulfide <=> L-Cysteine + Acetate (R00897, EC 2.5.1.47). Catalysed by cysteine synthase: J450_02965.

Reaction sequence 6
1. Acetyl-CoA <=> Acetyl phosphate. Acetyl-CoA + Orthophosphate <=> CoA + Acetyl phosphate (R00230, EC 2.3.1.8). Catalysed by phosphate acetyltransferase: J450_00735.
2. Acetyl phosphate <=> Acetate. ATP + Acetate <=> ADP + Acetyl phosphate (R00315, EC 2.7.2.1). Catalysed by acetate kinase: J450_00740.

Reaction sequence 7 (genes listed for only part of it)
1. CO2 + D-Ribulose 1,5-bisphosphate => 3-Phospho-D-glycerate. Reaction R00024. No gene is listed for this step.
2. 3-Phospho-D-glycerate <=> 3-Phospho-D-glyceroyl phosphate. Reaction R01512 (J450_03300), as in step 3 of reaction sequence 3.
3. 3-Phospho-D-glyceroyl phosphate <=> D-Glyceraldehyde 3-phosphate. Reaction R01061 (J450_01420), as in step 2 of reaction sequence 3.
4. D-Glyceraldehyde 3-phosphate <=> Glycerone phosphate. Reaction R01015 (J450_05525), as in step 1 of reaction sequence 3.
5. D-Glyceraldehyde 3-phosphate + Glycerone phosphate <=> D-Fructose 1,6-bisphosphate. D-Fructose 1,6-bisphosphate <=> Glycerone phosphate + D-Glyceraldehyde 3-phosphate (R01068, EC 4.1.2.13). Catalysed by fructose-bisphosphate aldolase, class II: J450_03295.
6. D-Fructose 1,6-bisphosphate => D-Fructose 6-phosphate. D-Fructose 1,6-bisphosphate + H2O <=> D-Fructose 6-phosphate + Orthophosphate (R00762, EC 3.1.3.11). Catalysed by fructose-1,6-bisphosphatase II: J450_00690; fructose-1,6-bisphosphatase I: J450_08805.
7. D-Fructose 6-phosphate + D-Glyceraldehyde 3-phosphate <=> D-Erythrose 4-phosphate + D-Xylulose 5-phosphate. Reaction R01067 (J450_11060), as in step 8 of reaction sequence 1.
8. D-Erythrose 4-phosphate + Glycerone phosphate => Sedoheptulose 1,7-bisphosphate. Sedoheptulose 1,7-bisphosphate <=> Glycerone phosphate + D-Erythrose 4-phosphate (R01829, EC 4.1.2.13). Catalysed by fructose-bisphosphate aldolase, class II: J450_03295.
9. From the product of step 7: D-Erythrose 4-phosphate + D-Fructose 6-phosphate <=> Sedoheptulose 7-phosphate + D-Glyceraldehyde 3-phosphate. Reaction R08575 (J450_06750), as in step 7 of reaction sequence 1.
10. From the product of step 8: Sedoheptulose 1,7-bisphosphate => Sedoheptulose 7-phosphate. Reaction R01845. No gene is listed for this step.
11. Sedoheptulose 7-phosphate + D-Glyceraldehyde 3-phosphate <=> D-Ribose 5-phosphate + D-Xylulose 5-phosphate. Reaction R01641 (J450_11060), as in step 6 of reaction sequence 1.
12. D-Ribose 5-phosphate <=> D-Ribulose 5-phosphate. Reaction R01056 (J450_09030), as in step 5 of reaction sequence 1.
13. From the product of step 11: D-Xylulose 5-phosphate <=> D-Ribulose 5-phosphate. Reaction R01529 (J450_05580), as in step 4 of reaction sequence 1.
14. D-Ribulose 5-phosphate => D-Ribulose 1,5-bisphosphate. Reaction R01523. No gene is listed for this step.

Reaction sequence 8 (genes listed for only part of it)
1. Glycine => L-Serine. 5,10-Methylenetetrahydrofolate + Glycine + H2O <=> Tetrahydrofolate + L-Serine (R00945, EC 2.1.2.1). Catalysed by glycine hydroxymethyltransferase: J450_04200.
2. L-Serine => Hydroxypyruvate. Reaction R00588. No gene is listed for this step.
3. Hydroxypyruvate => D-Glycerate. D-Glycerate + NAD+ <=> Hydroxypyruvate + NADH + H+ (R01388, EC 1.1.1.29). Catalysed by glycerate dehydrogenase: J450_04285.
4. D-Glycerate => 2-Phospho-D-glycerate. Reaction R08572. No gene is listed for this step.
5. 2-Phospho-D-glycerate <=> Phosphoenolpyruvate. Reaction R00658 (eno), as in step 5 of reaction sequence 3.
6. Phosphoenolpyruvate => Oxaloacetate. Orthophosphate + Oxaloacetate <=> H2O + Phosphoenolpyruvate + CO2 (R00345, EC 4.1.1.31). Catalysed by phosphoenolpyruvate carboxylase: J450_02340.
7. Oxaloacetate <=> (S)-Malate. Reaction R00342 (J450_04395), as in step 10 of reaction sequence 2.
8. (S)-Malate => L-Malyl-CoA. Reaction R01256. No gene is listed for this step.
9. L-Malyl-CoA <=> Glyoxylate. Reaction R00473. No gene is listed for this step.
10. Glyoxylate => Glycine. Reaction R00588. No gene is listed for this step.

Further reactions
- Acetyl-CoA => Malonyl-CoA. ATP + Acetyl-CoA + HCO3- <=> ADP + Orthophosphate + Malonyl-CoA (R00742, EC 6.4.1.2). Catalysed by acetyl-CoA carboxylase, biotin carboxylase subunit: J450_08225; acetyl-CoA carboxylase carboxyl transferase subunit alpha: J450_06260; acetyl-CoA carboxylase carboxyl transferase subunit beta: J450_00950; acetyl-CoA carboxylase biotin carboxyl carrier protein: J450_08230.
- D-Fructose 6-phosphate => D-Fructose 1,6-bisphosphate. ATP + D-Fructose 6-phosphate <=> ADP + D-Fructose 1,6-bisphosphate (R00756, EC 2.7.1.11). Catalysed by 6-phosphofructokinase 1: J450_02685.
- Hydrogen peroxide => Oxygen. 2 Hydrogen peroxide <=> Oxygen + 2 H2O (R00009, EC 1.11.1.6). Catalysed by catalase: J450_05730.
- Glycine => Ammonia. Glycine + Tetrahydrofolate + NAD+ <=> 5,10-Methylenetetrahydrofolate + Ammonia + CO2 + NADH + H+ (R01221, EC 1.4.1.27). Catalysed by dihydrolipoyl dehydrogenase: J450_00115.
- 10-Formyltetrahydrofolate => 5,10-Methenyltetrahydrofolate. 5,10-Methenyltetrahydrofolate + H2O <=> 10-Formyltetrahydrofolate + H+ (R01655, EC 3.5.4.9). Catalysed by methylenetetrahydrofolate dehydrogenase (NADP+) / methenyltetrahydrofolate cyclohydrolase: J450_02700.
- 5,10-Methenyltetrahydrofolate => 5,10-Methylenetetrahydrofolate. 5,10-Methylenetetrahydrofolate + NADP+ <=> 5,10-Methenyltetrahydrofolate + NADPH (R01220, EC 1.5.1.5). Catalysed by methylenetetrahydrofolate dehydrogenase (NADP+) / methenyltetrahydrofolate cyclohydrolase: J450_02700.
- 5,10-Methylenetetrahydrofolate => 5-Methyltetrahydrofolate. 5-Methyltetrahydrofolate + NAD+ <=> 5,10-Methylenetetrahydrofolate + NADH + H+ (R07168, EC 1.5.1.54). Catalysed by methylenetetrahydrofolate reductase (NADH): metF (J450_09860).
- 3-Oxopropanoate => Acetyl-CoA. 3-Oxopropanoate + CoA + NAD+ <=> Acetyl-CoA + CO2 + NADH + H+ (R00705, EC 1.2.1.18, 1.2.1.27). Catalysed by malonate-semialdehyde dehydrogenase (acetylating) / methylmalonate-semialdehyde dehydrogenase: J450_08105.
- 3-Oxopropanoate => Acetyl-CoA. 3-Oxopropanoate + CoA + NADP+ <=> Acetyl-CoA + CO2 + NADPH + H+ (R00706, EC 1.2.1.18). Catalysed by malonate-semialdehyde dehydrogenase (acetylating) / methylmalonate-semialdehyde dehydrogenase: J450_08105.
- 2-Dehydro-3-deoxy-6-phospho-D-gluconate <=> D-Glyceraldehyde 3-phosphate + Pyruvate (R05605, EC 4.1.2.14). Catalysed by 2-dehydro-3-deoxyphosphogluconate aldolase / (4S)-4-hydroxy-2-oxoglutarate aldolase: J450_06655.
- Oxaloacetate => Phosphoenolpyruvate. ATP + Oxaloacetate <=> ADP + Phosphoenolpyruvate + CO2 (R00341, EC 4.1.1.49). Catalysed by phosphoenolpyruvate carboxykinase (ATP): J450_11705.
- (S)-Malate <=> Pyruvate + CO2. (S)-Malate + NADP+ <=> Pyruvate + CO2 + NADPH + H+ (R00216, EC 1.1.1.40). Catalysed by malate dehydrogenase (oxaloacetate-decarboxylating)(NADP+): J450_01940.
- Dihydrolipoylprotein => Lipoylprotein. Dihydrolipoylprotein + NAD+ <=> Lipoylprotein + NADH + H+ (R03815, EC 1.8.1.4). Catalysed by dihydrolipoyl dehydrogenase: J450_00115.
- D-Ribose 5-phosphate <=> 5-Phospho-alpha-D-ribose 1-diphosphate. ATP + D-Ribose 5-phosphate <=> AMP + 5-Phospho-alpha-D-ribose 1-diphosphate (R01049, EC 2.7.6.1). Catalysed by ribose-phosphate pyrophosphokinase: J450_00095.
- (Z)-But-2-ene-1,2,3-tricarboxylate <=> (2S,3R)-3-Hydroxybutane-1,2,3-tricarboxylate. (2S,3R)-3-Hydroxybutane-1,2,3-tricarboxylate <=> (Z)-But-2-ene-1,2,3-tricarboxylate + H2O (R04425, EC 4.2.1.99). Catalysed by aconitate hydratase 2 / 2-methylisocitrate dehydratase: J450_00845.
- Pyruvate => Acetyl-CoA. Pyruvate + CoA + NAD+ <=> Acetyl-CoA + CO2 + NADH + H+ (R00209, EC 1.2.1.104). Catalysed by pyruvate dehydrogenase E1 component: aceE (J450_00105); dihydrolipoyl dehydrogenase: J450_00115; pyruvate dehydrogenase E2 component (dihydrolipoyllysine-residue acetyltransferase): aceF (J450_00110).
- 2-Oxoglutarate => Succinyl-CoA. 2-Oxoglutarate + CoA + NAD+ <=> Succinyl-CoA + CO2 + NADH + H+ (R08549, EC 1.2.1.105). Catalysed by 2-oxoglutarate dehydrogenase E1 component: J450_01520; dihydrolipoyl dehydrogenase: J450_00115; 2-oxoglutarate dehydrogenase E2 component (dihydrolipoamide succinyltransferase): J450_01525.
- alpha-D-Glucose 6-phosphate <=> beta-D-Fructose 6-phosphate (R02740, EC 5.3.1.9). Catalysed by glucose-6-phosphate isomerase: J450_03170.
- L-Serine => Ammonia + Pyruvate. L-Serine <=> Pyruvate + Ammonia (R00220, EC 4.3.1.17, 4.3.1.19). Catalysed by L-serine dehydratase: J450_10930; threonine dehydratase: J450_09020.
- Ammonia => Carbamoyl phosphate. ATP + Ammonia + HCO3- <=> ADP + Carbamoyl phosphate + H2O (R00150, EC 2.7.2.2). Catalysed by carbamate kinase: J450_02295.
- Formate => CO2. Formate + NAD+ <=> H+ + CO2 + NADH (R00519, EC 1.17.1.9). Catalysed by formate dehydrogenase major subunit: J450_03245, J450_03250; formate dehydrogenase iron-sulfur subunit: J450_03255; formate dehydrogenase subunit gamma: J450_03260.
- D-Gluconic acid => 6-Phospho-D-gluconate. ATP + D-Gluconic acid <=> ADP + 6-Phospho-D-gluconate (R01737, EC 2.7.1.12). Catalysed by gluconokinase: idnK (J450_08065).
- D-Glucono-1,5-lactone => D-Gluconic acid. D-Glucono-1,5-lactone + H2O <=> D-Gluconic acid (R01519, EC 3.1.1.17). Catalysed by gluconolactonase: J450_07100.

This pathway is Carbon metabolism - Mannheimia haemolytica D171.
KEGG pathway mham01200
Class: Pathway map

Carbon metabolism is the most basic aspect of life. This map presents an overall view of central carbon metabolism, where the number of carbons is shown for each compound denoted by a circle, excluding a cofactor (CoA, CoM, THF, or THMPT) that is replaced by an asterisk. The map contains carbon utilization pathways of glycolysis (map00010), pentose phosphate pathway (map00030), and citrate cycle (map00020), and six known carbon fixation pathways (map00710 and map00720) as well as some pathways of methane metabolism (map00680). The six carbon fixation pathways are: (1) reductive pentose phosphate cycle (Calvin cycle) in plants and cyanobacteria that perform oxygenic photosynthesis, (2) reductive citrate cycle in photosynthetic green sulfur bacteria and some chemolithoautotrophs, (3) 3-hydroxypropionate bi-cycle in photosynthetic green nonsulfur bacteria, two variants of 4-hydroxybutyrate pathways in Crenarchaeota called (4) hydroxypropionate-hydroxybutyrate cycle and (5) dicarboxylate-hydroxybutyrate cycle, and (6) reductive acetyl-CoA pathway in methanogenic bacteria.

Modules complete in this genome
- Serine biosynthesis, glycerate-3P => serine (M00020)
- Cysteine biosynthesis, serine => cysteine (M00021)
- Citrate cycle, first carbon oxidation, oxaloacetate => 2-oxoglutarate (M00010)
- Citrate cycle, second carbon oxidation, 2-oxoglutarate => oxaloacetate (M00011)
- Glycolysis, core module involving three-carbon compounds (M00002)
- Pentose phosphate pathway (Pentose phosphate cycle) (M00004)
- PRPP biosynthesis, ribose-5P => PRPP (M00005)
- Pentose phosphate pathway, oxidative phase, glucose-6P => ribulose-5P (M00006)
- Pentose phosphate pathway, non-oxidative phase, fructose-6P => ribose-5P (M00007)
- Citrate cycle (TCA cycle, Krebs cycle) (M00009)
- Phosphate acetyltransferase-acetate kinase pathway, acetyl-CoA => acetate (M00579)
- CAM (Crassulacean acid metabolism), dark (M00168)
- Pyruvate oxidation, pyruvate => acetyl-CoA (M00307)
